Pentose and glucuronate interconversions in an organism or community that the file does not name
Subsystem of allOutput (diCenzo-GC/S_meliloti_pSymA_swapping), a genome-scale metabolic model of an organism or community that the file does not name. It holds 16 reactions and 23 genes.
The model file names no subsystems; reactions are grouped by the subsystem or pathway that their identifiers have in BiGG, VMH, KEGG or MetaCyc, so a group may be only a fragment of its pathway.

- ATP + L-Ribulose <=> ADP + L-ribulose-5-phosphate in the cytosol. ATP:L-ribulose 5-phosphotransferase (EC 2.7.1.16), encoded by Annotated_BL225C.CDS.12257.
- NAD + D-Lyxitol <=> NADH + H+ + D-Lyxulose in the cytosol. D-arabinitol:NAD 4-oxidoreductase (EC 1.1.1.11), encoded by Annotated_BL225C.CDS.9398.
- Xylose <=> D-Lyxulose in the cytosol. D-Xylose ketol-isomerase (EC 5.3.1.5), encoded by Annotated_BL225C.CDS.9856.
- ATP + D-Lyxulose <=> ADP + D-Xylulose5-phosphate in the cytosol. ATP:D-xylulose 5-phosphotransferase (EC 2.7.1.17), encoded by Annotated_BL225C.CDS.9857 or Annotated_BL225C.CDS.9521.
- NAD + Xylitol <=> NADH + H+ + D-Lyxulose in the cytosol. Xylitol:NAD+ 2-oxidoreductase (D-xylulose-forming) (EC 1.1.1.9), encoded by Annotated_BL225C.CDS.9485.
- NADP + H2O + 2,5-Dioxopentanoate => NADPH + 2 H+ + 2-Oxoglutarate in the cytosol. 2,5-dioxopentanoate:NADP+ 5-oxidoreductase (EC 1.2.1.26, 1.2.1.3), encoded by Annotated_BL225C.CDS.13119 or Annotated_BL225C.CDS.12216.
- UTP + Glucose-1-phosphate <=> PPi + UDP-glucose in the cytosol. UTP:alpha-D-glucose-1-phosphate uridylyltransferase (EC 2.7.7.9), encoded by Annotated_BL225C.CDS.9771 or Annotated_BL225C.CDS.12315.
- 2 NAD + H2O + UDP-glucose <=> 2 NADH + 3 H+ + UDPglucuronate in the cytosol. UDPglucose:NAD+ oxidoreductase (EC 1.1.1.22), encoded by Annotated_BL225C.CDS.12748 or Annotated_BL225C.CDS.12630 or Annotated_BL225C.CDS.7847.
- Glucuronate <=> D-Fructuronate in the cytosol. D-Glucuronate ketol-isomerase (EC 5.3.1.12), encoded by Annotated_BL225C.CDS.12465.
- NAD + D-Mannonate <=> NADH + H+ + D-Fructuronate in the cytosol. D-Mannonate:NAD+ 5-oxidoreductase (EC 1.1.1.57), encoded by Annotated_BL225C.CDS.13493.
- ATP + D-Ribulose <=> ADP + D-Ribulose5-phosphate in the cytosol. ATP:D-ribulose 5-phosphotransferase (EC 2.7.1.16, 2.7.1.47), encoded by Annotated_BL225C.CDS.9395 or Annotated_BL225C.CDS.12257 or Annotated_BL225C.CDS.9186.
- D-Altronate => H2O + 2-keto-3-deoxygluconate in the cytosol. D-Altronate hydro-lyase (EC 4.2.1.7), encoded by Annotated_BL225C.CDS.10259.
- ATP + L-Lyxulose <=> ADP + L-Xylulose 1-phosphate in the cytosol. ATP:L-rhamnulose 1-phosphotransferase (EC 2.7.1.5), encoded by Annotated_BL225C.CDS.12909.
- D-Galacturonate <=> D-Tagaturonate in the cytosol. D-Galacturonate ketol-isomerase (EC 5.3.1.12), encoded by Annotated_BL225C.CDS.12465.
- D-Xylonate => H2O + 2-Dehydro-3-deoxy-D-xylonate in the cytosol. D-Xylonate hydro-lyase (EC 4.2.1.82), encoded by Annotated_BL225C.CDS.11065.
- D-Mannonate => H2O + 2-keto-3-deoxygluconate in the cytosol. D-mannonate hydro-lyase (EC 4.2.1.8), encoded by Annotated_BL225C.CDS.12945 or (Annotated_BL225C.CDS.11420 or Annotated_BL225C.CDS.10806).